AGORA2 Ewingella americana ATCC 33852: Transport, periplasmatic (part 1 of 2)
Organism: Ewingella americana ATCC 33852
344 reactions.

- meso-2,6-Diaminoheptanedioate [extracellular space] ⇌ meso-2,6-Diaminoheptanedioate [periplasm]. meso-2,6-Diaminoheptanedioate diffusion extracellular to periplasm, no gene assigned.
- meso-2,6-Diaminoheptanedioate [periplasm] + H+ [periplasm] ⇌ meso-2,6-Diaminoheptanedioate [cytosol] + H+ [cytosol]. meso-2,6-Diaminoheptanedioate transport via proton symport, reversible, periplasmatic, no gene assigned.
- 2-Dehydro-3-deoxy-D-gluconate [extracellular space] ⇌ 2-Dehydro-3-deoxy-D-gluconate [periplasm]. 2-Dehydro-3-deoxy-D-gluconate diffusion extracellular to periplasm, no gene assigned.
- 2-Dehydro-3-deoxy-D-gluconate [periplasm] + H+ [periplasm] ⇌ 2-Dehydro-3-deoxy-D-gluconate [cytosol] + H+ [cytosol]. 2-dehydro-3-deoxy-D-gluconate transport via proton symport, reversible, periplasmatic, no gene assigned.
- Acetaldehyde [extracellular space] ⇌ Acetaldehyde [periplasm]. acetaldehyde diffusion extracellular to periplasm, no gene assigned.
- Acetaldehyde [periplasm] ⇌ Acetaldehyde [cytosol]. Acetaldehyde Reversible Transport, periplasmatic, no gene assigned.
- N-acetyl-D-glucosamine [extracellular space] ⇌ N-acetyl-D-glucosamine [periplasm]. N-acetyl-D-glucosamine diffusion extracellular to periplasm, no gene assigned.
- N-acetyl-D-glucosamine [periplasm] + Phosphoenolpyruvate [cytosol] → N-acetyl-D-glucosamine 6-phosphate(2-) [cytosol] + Pyruvate [cytosol]. N-Acetyl-D-glucosamine transport via PEP:Pyr PTS, periplasmatic, no gene assigned.
- (R)-Acetoin [extracellular space] ⇌ (R)-Acetoin [periplasm]. (R)-Acetoin diffusion extracellular to periplasm, no gene assigned.
- (R)-Acetoin [periplasm] ⇌ (R)-Acetoin [cytosol]. R acetoin diffusion, periplasmatic, no gene assigned.
- Acetate [extracellular space] ⇌ Acetate [periplasm]. acetate diffusion extracellular to periplasm, no gene assigned.
- Acetate [periplasm] ⇌ Acetate [cytosol]. acetate transporter, periplasmatic, no gene assigned.
- Adenosine [extracellular space] ⇌ Adenosine [periplasm]. Adenosine diffusion extracellular to periplasm, no gene assigned.
- Adenosine [periplasm] + H+ [periplasm] ⇌ Adenosine [cytosol] + H+ [cytosol]. Adenosine Transport Cnt3, periplasmatic, no gene assigned.
- Adenosylcobalamin [extracellular space] ⇌ Adenosylcobalamin [periplasm]. Adenosylcobalamin diffusion extracellular to periplasm, no gene assigned.
- Adenosylcobalamin [periplasm] + ATP [cytosol] + H2O [cytosol] → Adenosylcobalamin [cytosol] + ADP [cytosol] + H+ [cytosol] + phosphate [cytosol]. Adenosylcobalamin transport via ABC system, periplasmatic, no gene assigned.
- 2-Oxoglutarate [extracellular space] ⇌ 2-Oxoglutarate [periplasm]. 2-Oxoglutarate diffusion extracellular to periplasm, no gene assigned.
- 2-Oxoglutarate [periplasm] + H+ [periplasm] ⇌ 2-Oxoglutarate [cytosol] + H+ [cytosol]. 2-oxoglutarate reversible transport via symport, periplasmatic, no gene assigned.
- L-alanyl-L-aspartate [extracellular space] ⇌ L-alanyl-L-aspartate [periplasm]. L-alanyl-L-aspartate diffusion extracellular to periplasm, no gene assigned.
- L-alanyl-L-aspartate [periplasm] + ATP [cytosol] + H2O [cytosol] → ADP [cytosol] + L-alanyl-L-aspartate [cytosol] + H+ [cytosol] + phosphate [cytosol]. L-alanyl-L-aspartate transport via ABC system, periplasmatic, no gene assigned.
- L-alanyl-L-glutamine [extracellular space] ⇌ L-alanyl-L-glutamine [periplasm]. L-alanyl-L-glutamine diffusion extracellular to periplasm, no gene assigned.
- L-alanyl-L-glutamine [periplasm] + ATP [cytosol] + H2O [cytosol] → ADP [cytosol] + L-alanyl-L-glutamine [cytosol] + H+ [cytosol] + phosphate [cytosol]. L-alanyl-L-glutamine transport via ABC system, periplasmatic, no gene assigned.
- L-alanyl-L-glutamate [extracellular space] ⇌ L-alanyl-L-glutamate [periplasm]. L-alanyl-L-glutamate diffusion extracellular to periplasm, no gene assigned.
- L-alanyl-L-glutamate [periplasm] + ATP [cytosol] + H2O [cytosol] → ADP [cytosol] + L-alanyl-L-glutamate [cytosol] + H+ [cytosol] + phosphate [cytosol]. L-alanyl-L-glutamate transport via ABC system, periplasmatic, no gene assigned.
- L-alanylglycine [extracellular space] ⇌ L-alanylglycine [periplasm]. L-alanylglycine diffusion extracellular to periplasm, no gene assigned.
- L-alanylglycine [periplasm] + ATP [cytosol] + H2O [cytosol] → ADP [cytosol] + L-alanylglycine [cytosol] + H+ [cytosol] + phosphate [cytosol]. L-alanylglycine transport via ABC system, periplasmatic, no gene assigned.
- L-alanyl-L-histidine [extracellular space] ⇌ L-alanyl-L-histidine [periplasm]. L-alanyl-L-histidine diffusion extracellular to periplasm, no gene assigned.
- L-alanyl-L-histidine [periplasm] + ATP [cytosol] + H2O [cytosol] → ADP [cytosol] + L-alanyl-L-histidine [cytosol] + H+ [cytosol] + phosphate [cytosol]. L-alanyl-L-histidine transport via ABC system, periplasmatic, no gene assigned.
- L-alanyl-L-leucine [extracellular space] ⇌ L-alanyl-L-leucine [periplasm]. L-alanyl-L-leucine diffusion extracellular to periplasm, no gene assigned.
- L-alanyl-L-leucine [periplasm] + ATP [cytosol] + H2O [cytosol] → ADP [cytosol] + L-alanyl-L-leucine [cytosol] + H+ [cytosol] + phosphate [cytosol]. L-alanyl-L-leucine transport via ABC system, periplasmatic, no gene assigned.
- L-alanyl-L-threonine [extracellular space] ⇌ L-alanyl-L-threonine [periplasm]. L-alanyl-L-threonine diffusion extracellular to periplasm, no gene assigned.
- L-alanyl-L-threonine [periplasm] + ATP [cytosol] + H2O [cytosol] → ADP [cytosol] + L-alanyl-L-threonine [cytosol] + H+ [cytosol] + phosphate [cytosol]. L-alanyl-L-threonine transport via ABC system, periplasmatic, no gene assigned.
- D-alanine [extracellular space] ⇌ D-alanine [periplasm]. D-alanine diffusion extracellular to periplasm, no gene assigned.
- D-alanine [periplasm] + H+ [periplasm] ⇌ D-alanine [cytosol] + H+ [cytosol]. D-Alanine Transport via Proton Symport, periplasmatic, no gene assigned.
- Allantoin [extracellular space] ⇌ Allantoin [periplasm]. Allantoin diffusion extracellular to periplasm, no gene assigned.
- Allantoin [periplasm] + H+ [periplasm] ⇌ Allantoin [cytosol] + H+ [cytosol]. Allatoin transport in via proton symport, periplasmatic, no gene assigned.
- L-arabinose [extracellular space] ⇌ L-arabinose [periplasm]. L-arabinose diffusion extracellular to periplasm, no gene assigned.
- L-arabinose [periplasm] + ATP [cytosol] + H2O [cytosol] → ADP [cytosol] + L-arabinose [cytosol] + H+ [cytosol] + phosphate [cytosol]. L-arabinose transport via ABC system, periplasmatic (EC 3.6.3.17), no gene assigned.
- L-arabinose [periplasm] + H+ [periplasm] ⇌ L-arabinose [cytosol] + H+ [cytosol]. L-arabinose transport via proton symport, periplasmatic, no gene assigned.
- Arbutin [extracellular space] ⇌ Arbutin [periplasm]. Arbutin diffusion extracellular to periplasm, no gene assigned.
- Arbutin [periplasm] + Phosphoenolpyruvate [cytosol] → Arbutin 6-phosphate [cytosol] + Pyruvate [cytosol]. arbutin transport via PEP:Pyr PTS, periplasmatic, no gene assigned.
- L-arginine [extracellular space] ⇌ L-arginine [periplasm]. L-arginine diffusion extracellular to periplasm, no gene assigned.
- L-arginine [periplasm] + ATP [cytosol] + H2O [cytosol] → ADP [cytosol] + L-arginine [cytosol] + H+ [cytosol] + phosphate [cytosol]. L-arginine transport via ABC system, periplasmatic (EC 3.6.3.21), no gene assigned.
- L-arginine [periplasm] + Ornithine [cytosol] ⇌ L-arginine [cytosol] + Ornithine [periplasm]. Y+Lat2 Utilized Transport, periplasmatic, no gene assigned.
- ATP [cytosol] + H2O [cytosol] + Ornithine [periplasm] → ADP [cytosol] + H+ [cytosol] + Ornithine [cytosol] + phosphate [cytosol]. ornithine transport via ABC system, periplasmatic (EC 3.6.3.21), no gene assigned.
- Ornithine [extracellular space] ⇌ Ornithine [periplasm]. Ornithine diffusion extracellular to periplasm, no gene assigned.
- arsenite [extracellular space] ⇌ arsenite [periplasm]. arsenite diffusion extracellular to periplasm, no gene assigned.
- arsenite [periplasm] ⇌ arsenite [cytosol]. arsenite transport via diffusion, periplasmatic, no gene assigned.
- arsenate [extracellular space] ⇌ arsenate [periplasm]. arsenate diffusion extracellular to periplasm, no gene assigned.
- arsenate [periplasm] ⇌ arsenate [cytosol]. Arsenate transport via permease, periplasmatic, no gene assigned.
- L-aspartate [extracellular space] ⇌ L-aspartate [periplasm]. L-aspartate diffusion extracellular to periplasm, no gene assigned.
- L-aspartate [periplasm] + ATP [cytosol] + H2O [cytosol] → ADP [cytosol] + L-aspartate [cytosol] + H+ [cytosol] + phosphate [cytosol]. L-aspartate transport via ABC system, periplasmatic (EC 3.6.3.21), no gene assigned.
- L-aspartate [periplasm] + 2 H+ [periplasm] ⇌ L-aspartate [cytosol] + 2 H+ [cytosol]. Aspartate transport via proton symport (2 H), periplasmatic, no gene assigned.
- L-aspartate [periplasm] + 3 H+ [periplasm] → L-aspartate [cytosol] + 3 H+ [cytosol]. L-asparate transport via proton symport (3 H), periplasmatic, no gene assigned.
- butanesulfonate [extracellular space] ⇌ butanesulfonate [periplasm]. butanesulfonate diffusion extracellular to periplasm, no gene assigned.
- ATP [cytosol] + butanesulfonate [periplasm] + H2O [cytosol] → ADP [cytosol] + butanesulfonate [cytosol] + H+ [cytosol] + phosphate [cytosol]. butanesulfonate transport via ABC system, periplasmatic, no gene assigned.
- calcium(2+) [extracellular space] ⇌ calcium(2+) [periplasm]. calcium(2+) diffusion extracellular to periplasm (EC 3.6.3.8), no gene assigned.
- calcium(2+) [periplasm] + H+ [cytosol] → calcium(2+) [cytosol] + H+ [periplasm]. Calcium transport via proton antiport, irreversible, periplasmatic, no gene assigned.
- Cob(I)alamin [extracellular space] ⇌ Cob(I)alamin [periplasm]. Cob(I)alamin diffusion extracellular to periplasm, no gene assigned.
- ATP [cytosol] + Cob(I)alamin [periplasm] + H2O [cytosol] → ADP [cytosol] + Cob(I)alamin [cytosol] + H+ [cytosol] + phosphate [cytosol]. Cob(1)alamin transport via ABC system, periplasmatic (EC 3.6.3.33), no gene assigned.
- Cob(II)alamin [extracellular space] ⇌ Cob(II)alamin [periplasm]. Cob(II)alamin diffusion extracellular to periplasm, no gene assigned.
- ATP [cytosol] + Cob(II)alamin [periplasm] + H2O [cytosol] → ADP [cytosol] + Cob(II)alamin [cytosol] + H+ [cytosol] + phosphate [cytosol]. Cob(II)alamin transport via ABC system, periplasmatic, no gene assigned.
- ATP [cytosol] + Cadmium [cytosol] + H2O [cytosol] → ADP [cytosol] + Cadmium [periplasm] + H+ [cytosol] + phosphate [cytosol]. cadmium transport out via ABC system, periplasmatic, no gene assigned.
- Cadmium [cytosol] + H+ [periplasm] + potassium [periplasm] ⇌ Cadmium [periplasm] + H+ [cytosol] + potassium [cytosol]. cadmium transport out via antiport, reversible, periplasmatic, no gene assigned.
- Cadmium [extracellular space] ⇌ Cadmium [periplasm]. Cadmium diffusion extracellular to periplasm, no gene assigned.
- potassium [periplasm] ⇌ potassium [cytosol]. potassium transport via uniport reversible (facilitated diffusion), periplasmatic, no gene assigned.
- H+ [periplasm] + potassium [cytosol] → H+ [cytosol] + potassium [periplasm]. potassium proton antiporter irreversible, periplasmatic, no gene assigned.
- potassium [extracellular space] ⇌ potassium [periplasm]. potassium diffusion extracellular to periplasm, no gene assigned.
- H+ [periplasm] + potassium [periplasm] + Zinc [cytosol] ⇌ H+ [cytosol] + potassium [cytosol] + Zinc [periplasm]. ZN2t4, periplasmatic, no gene assigned.
- Zinc [extracellular space] ⇌ Zinc [periplasm]. Zinc diffusion extracellular to periplasm, no gene assigned.
- ATP [cytosol] + H2O [cytosol] + Zinc [periplasm] → ADP [cytosol] + H+ [cytosol] + phosphate [cytosol] + Zinc [cytosol]. zinc transport via ABC system, periplasmatic (EC 3.6.3.5), no gene assigned.
- cellobiose [extracellular space] ⇌ cellobiose [periplasm]. cellobiose diffusion extracellular to periplasm, no gene assigned.
- cellobiose [periplasm] + Phosphoenolpyruvate [cytosol] → 6-Phospho-beta-D-glucosyl-(1,4)-D-glucose [cytosol] + Pyruvate [cytosol]. cellobiose transport via PEPPyr PTS, periplasmatic, no gene assigned.
- L-cysteinylglycine [extracellular space] ⇌ L-cysteinylglycine [periplasm]. L-cysteinylglycine diffusion extracellular to periplasm, no gene assigned.
- ATP [cytosol] + L-cysteinylglycine [periplasm] + H2O [cytosol] → ADP [cytosol] + L-cysteinylglycine [cytosol] + H+ [cytosol] + phosphate [cytosol]. L-cysteinylglycine transport via ABC system, periplasmatic, no gene assigned.
- Choline [extracellular space] ⇌ Choline [periplasm]. Choline diffusion extracellular to periplasm, no gene assigned.
- Choline [periplasm] + H+ [periplasm] ⇌ Choline [cytosol] + H+ [cytosol]. choline transport via proton symport, reversible, periplasmatic, no gene assigned.
- Citrate [extracellular space] ⇌ Citrate [periplasm]. Citrate diffusion extracellular to periplasm, no gene assigned.
- Citrate [periplasm] + Succinate [cytosol] ⇌ Citrate [cytosol] + Succinate [periplasm]. Citrate transport via succinate antiport, periplasmatic, no gene assigned.
- 2 H+ [periplasm] + Succinate [periplasm] → 2 H+ [cytosol] + Succinate [cytosol]. succinate transport via proton symport (2 H), periplasmatic, no gene assigned.
- H+ [periplasm] + Succinate [periplasm] ⇌ H+ [cytosol] + Succinate [cytosol]. succinate transport via proton symport, periplasmatic, no gene assigned.
- 3 H+ [periplasm] + Succinate [periplasm] → 3 H+ [cytosol] + Succinate [cytosol]. Succintate transport via proton symport (3 H), periplasmatic, no gene assigned.
- Succinate [extracellular space] ⇌ Succinate [periplasm]. Succinate diffusion extracellular to periplasm, no gene assigned.
- ATP [cytosol] + 2 Citrate [periplasm] + Fe3+ [periplasm] + H2O [cytosol] → ADP [cytosol] + 2 Citrate [cytosol] + Fe3+ [cytosol] + H+ [cytosol] + phosphate [cytosol]. iron (III) dicitrate transport via ABC system, periplasmatic, no gene assigned.
- Chloride [extracellular space] ⇌ Chloride [periplasm]. Chloride diffusion extracellular to periplasm, no gene assigned.
- Chloride [periplasm] ⇌ Chloride [cytosol]. Major Facilitator(MFS) TCDB:2.A.1.14.6, periplasmatic, no gene assigned.
- CO2 [extracellular space] ⇌ CO2 [periplasm]. carbon dioxide diffusion extracellular to periplasm, no gene assigned.
- CO2 [periplasm] ⇌ CO2 [cytosol]. CO2 Transporter via Diffusion, periplasmatic, no gene assigned.
- Co2+ [extracellular space] ⇌ Co2+ [periplasm]. Co2+ diffusion extracellular to periplasm, no gene assigned.
- Co2+ [cytosol] ⇌ Co2+ [periplasm]. cobalt transport in/out via permease (no H+), periplasmatic, no gene assigned.
- cytosine [extracellular space] ⇌ cytosine [periplasm]. cytosine diffusion extracellular to periplasm, no gene assigned.
- cytosine [periplasm] + H+ [periplasm] → cytosine [cytosol] + H+ [cytosol]. cytosine transport in via proton symport, periplasmatic, no gene assigned.
- Cu2+ [extracellular space] ⇌ Cu2+ [periplasm]. Cu2+ diffusion extracellular to periplasm, no gene assigned.
- ATP [cytosol] + Cu2+ [periplasm] + H2O [cytosol] → ADP [cytosol] + Cu2+ [cytosol] + H+ [cytosol] + phosphate [cytosol]. Copper transport via ABC system, periplasmatic, no gene assigned.
- ATP [cytosol] + Cu2+ [cytosol] + H2O [cytosol] → ADP [cytosol] + Cu2+ [periplasm] + H+ [cytosol] + phosphate [cytosol]. Copper export via ATPase, periplasmatic, no gene assigned.
- Cytidine [extracellular space] ⇌ Cytidine [periplasm]. Cytidine diffusion extracellular to periplasm, no gene assigned.
- Cytidine [periplasm] + H+ [periplasm] ⇌ Cytidine [cytosol] + H+ [cytosol]. Cytidine Transport in via Proton Symport, Reversible, periplasmatic, no gene assigned.
- 2-deoxyadenosine [extracellular space] ⇌ 2-deoxyadenosine [periplasm]. 2-deoxyadenosine diffusion extracellular to periplasm, no gene assigned.
- 2-deoxyadenosine [periplasm] + H+ [periplasm] ⇌ 2-deoxyadenosine [cytosol] + H+ [cytosol]. deoxyadenosine transport in via proton symport reversible, periplasmatic, no gene assigned.
- Deoxycytidine [extracellular space] ⇌ Deoxycytidine [periplasm]. Deoxycytidine diffusion extracellular to periplasm, no gene assigned.
- Deoxycytidine [periplasm] + H+ [periplasm] ⇌ Deoxycytidine [cytosol] + H+ [cytosol]. deoxycytidine transport in via proton symport reversible, periplasmatic, no gene assigned.
- laurate [extracellular space] ⇌ laurate [periplasm]. laurate diffusion extracellular to periplasm, no gene assigned.
- laurate [periplasm] ⇌ laurate [cytosol]. Fatty acid (dodecanoate) transport via facilitated irreversible diffusion, periplasmatic, no gene assigned.
- Deoxyguanosine [extracellular space] ⇌ Deoxyguanosine [periplasm]. Deoxyguanosine diffusion extracellular to periplasm, no gene assigned.
- Deoxyguanosine [periplasm] + H+ [periplasm] → Deoxyguanosine [cytosol] + H+ [cytosol]. deoxyguanosine transport in via proton symport, periplasmatic, no gene assigned.
- Deoxyinosine [extracellular space] ⇌ Deoxyinosine [periplasm]. Deoxyinosine diffusion extracellular to periplasm, no gene assigned.
- Deoxyinosine [periplasm] + H+ [periplasm] → Deoxyinosine [cytosol] + H+ [cytosol]. deoxyinosine transport in via proton symport, periplasmatic, no gene assigned.
- 2-deoxy-D-ribose [extracellular space] ⇌ 2-deoxy-D-ribose [periplasm]. 2-deoxy-D-ribose diffusion extracellular to periplasm, no gene assigned.
- ATP [cytosol] + 2-deoxy-D-ribose [periplasm] + H2O [cytosol] → ADP [cytosol] + 2-deoxy-D-ribose [cytosol] + H+ [cytosol] + phosphate [cytosol]. Deoxyribose transport via ABC system, periplasmatic, no gene assigned.
- Deoxyuridine [extracellular space] ⇌ Deoxyuridine [periplasm]. Deoxyuridine diffusion extracellular to periplasm, no gene assigned.
- Deoxyuridine [periplasm] + H+ [periplasm] → Deoxyuridine [cytosol] + H+ [cytosol]. deoxyuridine transport in via proton symport, periplasmatic, no gene assigned.
- Ethanolamine [extracellular space] ⇌ Ethanolamine [periplasm]. etha[c] diffusion extracellular to periplasm, no gene assigned.
- Ethanolamine [periplasm] + H+ [periplasm] → Ethanolamine [cytosol] + H+ [cytosol]. Ethanolamine transport in via proton symport, periplasmatic, no gene assigned.
- ethanesulfonate [extracellular space] ⇌ ethanesulfonate [periplasm]. ethanesulfonate diffusion extracellular to periplasm, no gene assigned.
- ATP [cytosol] + ethanesulfonate [periplasm] + H2O [cytosol] → ADP [cytosol] + ethanesulfonate [cytosol] + H+ [cytosol] + phosphate [cytosol]. ethanesulfonate transport via ABC system, periplasmatic, no gene assigned.
- Ethanol [extracellular space] ⇌ Ethanol [periplasm]. ethanol diffusion extracellular to periplasm, no gene assigned.
- Ethanol [periplasm] + H+ [periplasm] ⇌ Ethanol [cytosol] + H+ [cytosol]. ethanol reversible transport via proton symport, periplasmatic, no gene assigned.
- Fe2+ [extracellular space] ⇌ Fe2+ [periplasm]. Fe2+ diffusion extracellular to periplasm, no gene assigned.
- ATP [cytosol] + Fe2+ [periplasm] + H2O [cytosol] → ADP [cytosol] + Fe2+ [cytosol] + H+ [cytosol] + phosphate [cytosol]. iron (II) transport via ABC system, periplasmatic, no gene assigned.
- Fe3+ [extracellular space] ⇌ Fe3+ [periplasm]. Fe3+ diffusion extracellular to periplasm, no gene assigned.
- ATP [cytosol] + Fe3+ [periplasm] + H2O [cytosol] → ADP [cytosol] + Fe3+ [cytosol] + H+ [cytosol] + phosphate [cytosol]. iron (III) transport via ABC system, periplasmatic (EC 3.6.3.30), no gene assigned.
- Fe3+ [periplasm] → Fe3+ [cytosol]. iron III transport, periplasmatic, no gene assigned.
- Ferrichrome [extracellular space] ⇌ Ferrichrome [periplasm]. Ferrichrome diffusion extracellular to periplasm, no gene assigned.
- ATP [cytosol] + Ferrichrome [periplasm] + H2O [cytosol] → ADP [cytosol] + Ferrichrome [cytosol] + H+ [cytosol] + phosphate [cytosol]. Ferrichrome transport via ABC module, periplasmatic (EC 3.6.3.34), no gene assigned.
- Formate [extracellular space] ⇌ Formate [periplasm]. Formate diffusion extracellular to periplasm, no gene assigned.
- Formate [periplasm] + H+ [periplasm] ⇌ Formate [cytosol] + H+ [cytosol]. formate transport in via proton symport, periplasmatic, no gene assigned.
- D-Fructose [extracellular space] ⇌ D-Fructose [periplasm]. D-Fructose diffusion extracellular to periplasm, no gene assigned.
- D-Fructose [periplasm] + Phosphoenolpyruvate [cytosol] → D-Fructose 1-phosphate [cytosol] + Pyruvate [cytosol]. D-fructose transport via PEP:Pyr PTS, periplasmatic, no gene assigned.
- Fumarate [extracellular space] ⇌ Fumarate [periplasm]. Fumarate diffusion extracellular to periplasm, no gene assigned.
- Fumarate [periplasm] + 2 H+ [periplasm] → Fumarate [cytosol] + 2 H+ [cytosol]. Fumarate transport via proton symport (2 H), periplasmatic, no gene assigned.
- Fumarate [cytosol] ⇌ Fumarate [periplasm]. Fumarate transport via diffusion, periplasmatic, no gene assigned.
- D-Galactonate [extracellular space] ⇌ D-Galactonate [periplasm]. D-Galactonate diffusion extracellular to periplasm, no gene assigned.
- D-Galactonate [periplasm] + H+ [periplasm] ⇌ D-Galactonate [cytosol] + H+ [cytosol]. D-galactonate transport via proton symport, reversible, periplasmatic, no gene assigned.
- galactitol [extracellular space] ⇌ galactitol [periplasm]. galactitol diffusion extracellular to periplasm, no gene assigned.
- galactitol [periplasm] + Phosphoenolpyruvate [cytosol] → Galactitol 1-phosphate [cytosol] + Pyruvate [cytosol]. Galactitol transport via PEP:Pyr PTS, periplasmatic, no gene assigned.
- D-Galacturonate [cytosol] + H+ [cytosol] ⇌ D-Galacturonate [periplasm] + H+ [periplasm]. galacturonate transport in via proton symport, periplasmatic, no gene assigned.
- D-Galacturonate [extracellular space] ⇌ D-Galacturonate [periplasm]. D-Galacturonate diffusion extracellular to periplasm, no gene assigned.
- D-Galactose [extracellular space] ⇌ D-Galactose [periplasm]. D-Galactose diffusion extracellular to periplasm, no gene assigned.
- ATP [cytosol] + D-Galactose [periplasm] + H2O [cytosol] → ADP [cytosol] + D-Galactose [cytosol] + H+ [cytosol] + phosphate [cytosol]. D-galactose transport via ABC system, periplasmatic (EC 3.6.3.17), no gene assigned.
- D-Galactose [periplasm] + 2 H+ [periplasm] ⇌ D-Galactose [cytosol] + 2 H+ [cytosol]. D-Galactose Transport via Proton Symport, periplasmatic, no gene assigned.
- D-Glucosamine [extracellular space] ⇌ D-Glucosamine [periplasm]. D-Glucosamine diffusion extracellular to periplasm, no gene assigned.
- D-Glucosamine [periplasm] + Phosphoenolpyruvate [cytosol] → D-Glucosamine 6-phosphate [cytosol] + Pyruvate [cytosol]. D-glucosamine transport via PEP:Pyr PTS, periplasmatic, no gene assigned.
- glycolaldehyde [extracellular space] ⇌ glycolaldehyde [periplasm]. glycolaldehyde diffusion extracellular to periplasm, no gene assigned.
- glycolaldehyde [periplasm] ⇌ glycolaldehyde [cytosol]. Glycoaldehydye reversible transport, periplasmatic, no gene assigned.
- D-gluconate [extracellular space] ⇌ D-gluconate [periplasm]. D-gluconate diffusion extracellular to periplasm, no gene assigned.
- D-gluconate [periplasm] + H+ [periplasm] ⇌ D-gluconate [cytosol] + H+ [cytosol]. D-gluconate transport via proton symport, reversible, periplasmatic, no gene assigned.
- D-glucuronate [extracellular space] ⇌ D-glucuronate [periplasm]. D-glucuronate diffusion extracellular to periplasm, no gene assigned.
- D-glucuronate [periplasm] + H+ [periplasm] ⇌ D-glucuronate [cytosol] + H+ [cytosol]. glucuronate transport in via proton symport, periplasmatic, no gene assigned.
- D-glucose [extracellular space] ⇌ D-glucose [periplasm]. D-glucose diffusion extracellular to periplasm, no gene assigned.
- ATP [cytosol] + D-glucose [periplasm] + H2O [cytosol] → ADP [cytosol] + D-glucose [cytosol] + H+ [cytosol] + phosphate [cytosol]. D-glucose transport via ABC system, periplasmatic (EC 3.6.3.17), no gene assigned.
- D-glucose [periplasm] + Phosphoenolpyruvate [cytosol] → D-Glucose 6-phosphate [cytosol] + Pyruvate [cytosol]. D-glucose transport via PEP:Pyr PTS, periplasmatic, no gene assigned.
- L-glutamine [extracellular space] ⇌ L-glutamine [periplasm]. L-glutamine diffusion extracellular to periplasm, no gene assigned.
- ATP [cytosol] + L-glutamine [periplasm] + H2O [cytosol] → ADP [cytosol] + L-glutamine [cytosol] + H+ [cytosol] + phosphate [cytosol]. L-glutamine transport via ABC system, periplasmatic (EC 3.6.3.21), no gene assigned.
- L-glutamate [extracellular space] ⇌ L-glutamate [periplasm]. L-glutamate diffusion extracellular to periplasm, no gene assigned.
- ATP [cytosol] + L-glutamate [periplasm] + H2O [cytosol] → ADP [cytosol] + L-glutamate [cytosol] + H+ [cytosol] + phosphate [cytosol]. L-glutamate transport via ABC system, periplasmatic (EC 3.6.3.21), no gene assigned.
- L-glutamate [periplasm] + Sodium [periplasm] ⇌ L-glutamate [cytosol] + Sodium [cytosol]. Na+/glutamate symport (reversible), periplasmatic, no gene assigned.
- Glycyl-L-asparagine [extracellular space] ⇌ Glycyl-L-asparagine [periplasm]. Glycyl-L-asparagine diffusion extracellular to periplasm, no gene assigned.
- ATP [cytosol] + Glycyl-L-asparagine [periplasm] + H2O [cytosol] → ADP [cytosol] + Glycyl-L-asparagine [cytosol] + H+ [cytosol] + phosphate [cytosol]. Glycyl-L-asparagine transport via ABC system, periplasmatic, no gene assigned.
- Glycyl-L-aspartate [extracellular space] ⇌ Glycyl-L-aspartate [periplasm]. Glycyl-L-aspartate diffusion extracellular to periplasm, no gene assigned.
- ATP [cytosol] + Glycyl-L-aspartate [periplasm] + H2O [cytosol] → ADP [cytosol] + Glycyl-L-aspartate [cytosol] + H+ [cytosol] + phosphate [cytosol]. Glycyl-L-aspartate transport via ABC system, periplasmatic, no gene assigned.
- glycine betaine [extracellular space] ⇌ glycine betaine [periplasm]. glycine betaine diffusion extracellular to periplasm, no gene assigned.
- ATP [cytosol] + glycine betaine [periplasm] + H2O [cytosol] → ADP [cytosol] + glycine betaine [cytosol] + H+ [cytosol] + phosphate [cytosol]. Glycine betaine transport via ABC system, periplasmatic, no gene assigned.
- Glycerol 3-phosphate [extracellular space] ⇌ Glycerol 3-phosphate [periplasm]. Glycerol 3-phosphate diffusion extracellular to periplasm, no gene assigned.
- ATP [cytosol] + Glycerol 3-phosphate [periplasm] + H2O [cytosol] → ADP [cytosol] + Glycerol 3-phosphate [cytosol] + H+ [cytosol] + phosphate [cytosol]. sn-Glycerol 3-phosphate transport via ABC system, periplasmatic (EC 3.6.3.20), no gene assigned.
- Glycerol 3-phosphate [periplasm] + H+ [periplasm] → Glycerol 3-phosphate [cytosol] + H+ [cytosol]. glycerol-3-phosphate transport in via proton symport irreversible, periplasmatic, no gene assigned.
- Gly-Cys [extracellular space] ⇌ Gly-Cys [periplasm]. Gly-Cys diffusion extracellular to periplasm, no gene assigned.
- ATP [cytosol] + Gly-Cys [periplasm] + H2O [cytosol] → ADP [cytosol] + Gly-Cys [cytosol] + H+ [cytosol] + phosphate [cytosol]. Gly-Cys ABC transporter, periplasmatic, no gene assigned.
- Glycerol [extracellular space] ⇌ Glycerol [periplasm]. Glycerol diffusion extracellular to periplasm, no gene assigned.
- Glycerol [cytosol] ⇌ Glycerol [periplasm]. Glycerol Transport via Channel, periplasmatic, no gene assigned.
- Glycyl-L-glutamine [extracellular space] ⇌ Glycyl-L-glutamine [periplasm]. Glycyl-L-glutamine diffusion extracellular to periplasm, no gene assigned.
- ATP [cytosol] + Glycyl-L-glutamine [periplasm] + H2O [cytosol] → ADP [cytosol] + Glycyl-L-glutamine [cytosol] + H+ [cytosol] + phosphate [cytosol]. Glycyl-L-glutamine transport via ABC system, periplasmatic, no gene assigned.
- Glycyl-L-glutamate [extracellular space] ⇌ Glycyl-L-glutamate [periplasm]. Glycyl-L-glutamate diffusion extracellular to periplasm, no gene assigned.